One subsystem of GCF_023008265.1 (pascalaldo/bigg_models_data), a genome-scale metabolic model of an organism or community that the file does not name: 4 reactions.
The model file names no subsystems; reactions are grouped by the subsystem or pathway that their identifiers have in BiGG, VMH, KEGG or MetaCyc, so a group may be only a fragment of its pathway.

reaction | equation | compartment | EC | gene rule | PMID
R 3 Hydroxyacid Acyl CoA Synthetase  C101 | 3 Hydroxy 4Z decenic acid + ATP + Coenzyme A => 3 Hydroxy 4Z decenoyl CoA + AMP + Diphosphate | cytosol | - | - | -
3 hydroxyacyl Coa dehydratase   R  3 hydroxy  4Z  decenyl CoA | 3 Hydroxy 4Z decenoyl CoA <=> 2 trans 4 cis decadienoyl CoA + H2O | cytosol | - | - | -
3 hydroxyacyl Coa dehydratase   3R  3 hydroxydecanoyl CoA | (R)-Hydroxydecanoyl-CoA <=> Trans-Dec-2-enoyl-CoA + H2O | cytosol | - | - | -
R hydroxy acyl CoA thioesterase  C100 | (R)-Hydroxydecanoyl-CoA + H2O => 3 hydroxydecanoic acid + Coenzyme A + H+ | cytosol | - | - | -

Subsystem: PHAs Metabolism